One subsystem of AGORA2 Streptococcus agalactiae SS1219, a genome-scale metabolic model of Streptococcus agalactiae SS1219, version 2.01: 25 reactions and 20 genes.

- Aldophosphamide + H+ + NADH ⇌ Alcophosphamide + NAD+ in the cytosol. alcophosphamide:NAD+ oxidoreductase, encoded by GBS1219_RS10760 or WP_001200712.1 or GBS1219_RS09080 or GBS1219_RS09075.
- H2O + NAD+ + o-Formylbenzoic acid ⇌ 2 H+ + NADH + Phthalate in the cytosol. 2-carboxybenzaldehyde dehydrogenase, encoded by GBS1219_RS04485 or WP_000542456.1.
- cis-3-Chloro-2-propene-1-ol + NAD+ ⇌ cis-3-Chloroallyl aldehyde + H+ + NADH in the cytosol. cis-3-Chloro-2-propene-1-ol:NAD+ oxidoreductase, encoded by GBS1219_RS10760 or GBS1219_RS09080 or WP_001200712.1 or GBS1219_RS09075.
- Cyclopropylmelamine + H2O + H+ ⇌ N-Cyclopropylammeline + Ammonium in the cytosol. Cyromazine hydrolase, encoded by GBS1219_RS05420.
- N-Cyclopropylammeline + H2O + H+ ⇌ N-Cyclopropylammelide + Ammonium in the cytosol. N-Cyclopropylammeline Hydrolase, encoded by GBS1219_RS05420.
- N-Cyclopropylammelide + H2O + H+ ⇌ Cyanuric acid + Cyclopropylamine in the cytosol. N-Cyclopropylammelide Hydrolase, encoded by GBS1219_RS05420.
- Dichloromethane + H2O ⇌ 2 Hydrochloric Acid + formaldehyde in the cytosol. Dichloromethane chloride-lyase (chloride-hydrolysing), encoded by WP_000149079.1 or GBS1219_RS07075.
- formaldehyde + Mycothiol + NAD+ ⇌ H+ + NADH + S-Formylmycothiol in the cytosol. formaldehyde:NAD+ oxidoreductase (mycothiol-formylating), encoded by GBS1219_RS04485 or WP_000542456.1.
- 5-Deoxy-5-fluorocytidine + H2O + H+ ⇌ 5-Deoxy-5-fluorouridine + Ammonium in the cytosol. 5-deoxy-5-fluorocytidine aminohydrolase, encoded by GBS1219_RS10415.
- N-Formimino-L-aspartate ⇌ H2O + Imidazolone acetate in the cytosol. N-Formimino-L-aspartate hydroxylase, encoded by GBS1219_RS05030.
- 5-Fluorouracil + H+ + 5-Phospho-alpha-D-ribose 1-diphosphate ⇌ 5-Fluorouridine monophosphate + Diphosphate in the cytosol. 5-fluorouridine monophosphate:diphosphate phospho-alpha-D-ribosyl-transferase, encoded by GBS1219_RS08950 or WP_000220680.1.
- epsilon-Caprolactam + H2O ⇌ 6-Aminohexanoate in the cytosol. 2-Hydroxy-cyclohexan-1-one amidohydrolase, encoded by GBS1219_RS05030.
- Chloral Hydrate + H+ + NADH → Trichloroethanol + H2O + NAD+ in the cytosol. Trichloroethanol:NAD+ Oxidoreductase (EC 1.1.1.1), encoded by WP_001200712.1 or GBS1219_RS09075 or GBS1219_RS09080 or GBS1219_RS10760.
- 2-Hydroxy-4-hydroxymethyl-benzaldehyde + H2O + NAD+ ⇌ 4-Hydroxymethylsalicylate + 2 H+ + NADH in the cytosol. 4-Hydroxymethylsalicylaldehyde: NAD+ Oxidoreductase, encoded by GBS1219_RS04485 or WP_000542456.1.
- 1-Hydroxy-2-naphthaldehyde + H2O + NAD+ ⇌ 1-Hydroxy-2-naphthoate + 2 H+ + NADH in the cytosol. 1-Hydroxy-2-naphthaldehyde: NAD+ Oxidoreductase, encoded by GBS1219_RS04485 or WP_000542456.1.
- 4-Hydroxy-5-phenyltetrahydro-1,3-oxazin-2-one + NAD+ ⇌ 5-Phenyl-1,3-oxazinane-2,4-dione + H+ + NADH in the cytosol. 4-hydroxy-5-phenyltetrahydro-1,3-oxazin-2-one:NAD+ oxidoreductase, encoded by GBS1219_RS10760 or WP_001200712.1 or GBS1219_RS09080 or GBS1219_RS09075.
- ATP + Deoxy-5-methylcytidylate ⇌ 5-Methyldeoxycytidine diphosphate + ADP in the cytosol. ATP:5-methyldeoxycytidine-5-phosphate phosphotransferase, encoded by pyrH.
- H2O + 2-Hydroxy-3-methylbenzaldehyde + NAD+ ⇌ 3-Methylsalicylate + 2 H+ + NADH in the cytosol. 3-Methylsalicylaldehyde: NAD+ Oxidoreductase, encoded by GBS1219_RS04485 or WP_000542456.1.
- 1-Naphthaldehyde + H2O + NAD+ ⇌ alpha-Naphthoic acid + 2 H+ + NADH in the cytosol. 1-Naphthaldehyde: NAD+ Oxidoreductase, encoded by WP_000542456.1 or GBS1219_RS04485.
- 2-Naphthaldehyde + H2O + NAD+ ⇌ beta-Naphthoic acid + 2 H+ + NADH in the cytosol. 2-Naphthaldehyde: NAD+ Oxidoreductase, encoded by GBS1219_RS04485 or WP_000542456.1.
- 2-Phenyl-1,3-propanediol monocarbamate + NAD+ ⇌ 3-Carbamoyl-2-phenylpropionaldehyde + H+ + NADH in the cytosol. 2-phenyl-1,3-propanediol monocarbamate:NAD+ oxidoreductase, encoded by GBS1219_RS10760 or WP_001200712.1 or GBS1219_RS09080 or GBS1219_RS09075.
- ATP + Streptomycin ⇌ ADP + Streptomycin 6-phosphate in the cytosol. ATP:streptomycin 6-phosphotransferase, encoded by GBS1219_RS05965 or WP_000909525.1.
- NAD+ + trans-3-Chloro-2-propene-1-ol ⇌ H+ + NADH + trans-3-Chloroallyl aldehyde in the cytosol. trans-3-Chloro-2-propene-1-ol:NAD+ oxidoreductase, encoded by GBS1219_RS10760 or GBS1219_RS09080 or WP_001200712.1 or GBS1219_RS09075.
- 6-Thioinosine 5-monophosphate + H2O + NAD+ ⇌ 6-Thioxanthine 5-monophosphate + H+ + NADH in the cytosol. 6-thioinosine 5-monophosphate:NAD+ oxidoreductase, encoded by WP_000073443.1.
- ATP + Viomycin ⇌ ADP + H+ + O-Phosphoviomycin in the cytosol. ATP:viomycin O-phosphotransferase, encoded by WP_000833756.1 or WP_000744287.1 or GBS1219_RS06590.

Genes: GBS1219_RS10760, WP_001200712.1, GBS1219_RS09080, GBS1219_RS09075, GBS1219_RS04485, WP_000542456.1, GBS1219_RS05420, WP_000149079.1, GBS1219_RS07075, GBS1219_RS10415, GBS1219_RS05030, GBS1219_RS08950, WP_000220680.1, pyrH, GBS1219_RS05965, WP_000909525.1, WP_000073443.1, WP_000833756.1, WP_000744287.1, GBS1219_RS06590

Subsystem: Xenobiotics metabolism